One subsystem of AAA044D11 (joshamilton/Hamilton_acI_2017), a genome-scale metabolic model of an organism or community that the file does not name: 13 reactions and 11 genes.
The model file names no subsystems; reactions are grouped by the subsystem or pathway that their identifiers have in BiGG, VMH, KEGG or MetaCyc, so a group may be only a fragment of its pathway.

1. ATP:thymidine 5'-phosphotransferase, EC 2.7.1.21
   Thymidine <=> dTMP  (cytosol)
   Genes: AAA044D11_CDS_2297

2. Cytidine aminohydrolase, EC 3.5.4.5
   Cytidine => Uridine  (cytosol)
   Genes: AAA044D11_CDS_2292

3. Deoxycytidine aminohydrolase, EC 3.5.4.14, 3.5.4.5
   Deoxycytidine => Deoxyuridine  (cytosol)
   Genes: AAA044D11_CDS_2292

4. ATP:deoxyuridine 5'-phosphotransferase, EC 2.7.1.21
   Deoxyuridine <=> dUMP  (cytosol)
   Genes: AAA044D11_CDS_2297

5. deoxyuridine:orthophosphate 2-deoxy-D-ribosyltransferase, EC 2.4.2.1, 2.4.2.23, 2.4.2.3
   Deoxyuridine <=> Uracil + deoxyribose-1-phosphate  (cytosol)
   Genes: AAA044D11_CDS_2296

6. Uracil hydro-lyase (adding D-ribose 5-phosphate), EC 3.2.-.-, 4.2.1.70
   Uracil + ribose-5-phosphate => Pseudouridine 5'-phosphate  (cytosol)
   Genes: (AAA044D11_CDS_1450 and AAA044D11_CDS_1625) or unknown genes and AAA044D11_CDS_1272)

7. Thymidine:orthophosphate deoxyribosyltransferase, EC 2.4.2.2, 2.4.2.4
   Thymidine <=> Thymine + deoxyribose-1-phosphate  (cytosol)
   Genes: AAA044D11_CDS_2293

8. dCTP aminohydrolase, EC 3.5.4.13
   dCTP => dUTP  (cytosol)
   Genes: AAA044D11_CDS_1887

9. TRDR, EC 1.6.4.5, 1.8.1.9
   trdox <=> trdrd  (cytosol)
   Genes: AAA044D11_CDS_1870

10. Orotidine-5'-phosphate:pyrophosphate phosphoribosyltransferase, EC 2.4.2.10
   PRPP + Orotate => Orotidylic acid  (cytosol)
   Genes: AAA044D11_CDS_1844

11. UTP:ammonia ligase(ADP-forming), EC 6.3.4.2
   UTP <=> CTP  (cytosol)
   Genes: AAA044D11_CDS_1278

12. CTP aminohydrolase, EC 3.5.4.13
   CTP => UTP  (cytosol)
   Genes: AAA044D11_CDS_1887

13. UTP:ammonia ligase(ADP-forming), EC 6.3.4.2
   UTP => CTP  (cytosol)
   Genes: AAA044D11_CDS_1278

Genes: AAA044D11_CDS_2297, AAA044D11_CDS_2292, AAA044D11_CDS_1278, AAA044D11_CDS_1450, AAA044D11_CDS_1625, AAA044D11_CDS_1272, AAA044D11_CDS_2293, AAA044D11_CDS_1887, AAA044D11_CDS_1870, AAA044D11_CDS_1844, AAA044D11_CDS_2296

Subsystem: Pyrimidine metabolism